Folate biosynthesis in Gloeobacter violaceus (strain PCC 7421)
Subsystem of Path2Models BMID000000141633, a genome-scale metabolic model of Gloeobacter violaceus (strain PCC 7421). It holds 26 reactions and 23 genes.
The model assigns no subsystems; reactions are grouped by the KEGG pathway of their KEGG reaction, so a group may be only a fragment of its pathway. Arrows are two-way because the pipeline did not curate directions.

1. dihydrofolate:NAD+ oxidoreductase (MNXR14999_i), EC 1.5.1.3
   H(+) + NADH(2-) + folate ⇌ dihydrofolate(2-) + NAD(+)  (intracellular)
   Genes: glr2476

2. 5,6,7,8-tetrahydrofolate:NAD+ oxidoreductase (MNXR14705_i), EC 1.5.1.3
   H(+) + NADH(2-) + dihydrofolate(2-) ⇌ (6S)-5,6,7,8-tetrahydrofolate + NAD(+)  (intracellular)
   Genes: glr2476

3. 5,6,7,8-tetrahydrofolate:NAD+ oxidoreductase (MNXR14706_i), EC 1.5.1.3
   2 H(+) + 2 NADH(2-) + folate ⇌ (6S)-5,6,7,8-tetrahydrofolate + 2 NAD(+)  (intracellular)
   Genes: glr2476

4. 5,6,7,8-tetrahydrofolate:NADP+ oxidoreductase (MNXR1561_i), EC 1.5.1.3
   H(+) + dihydrofolate(2-) + NADPH ⇌ NADP(+) + (6S)-5,6,7,8-tetrahydrofolate  (intracellular)
   Genes: glr2476 or MetaCyc_GH9A_2507_MONOMER

5. dihydrofolate:NADP+ oxidoreductase (MNXR2269_i), EC 1.5.1.3
   H(+) + NADPH + folate ⇌ dihydrofolate(2-) + NADP(+)  (intracellular)
   Genes: glr2476

6. 7,8-dihydropteroate:L-glutamate ligase (ADP-forming) (MNXR32670_i), EC 6.3.2.12, 6.3.2.17
   H(+) + dihydrofolate(2-) + ADP + phosphate ⇌ ATP + L-glutamate + 7,8-dihydropteroate  (intracellular)
   Genes: gvip147

7. 2-amino-4-hydroxy-6-hydroxymethyl-7,8-dihydropteridine-diphosphate:4-aminobenzoate 2-amino-4-hydroxydihydropteridine-6-methenyltransferase (MNXR55231_i), EC 2.5.1.15
   2-Amino-4-hydroxy-6-hydroxymethyl-7,8-dihydropteridine diphosphate + 4-aminobenzoate ⇌ diphosphate(3-) + 7,8-dihydropteroate  (intracellular)
   Genes: gvip058 or MetaCyc_GH9A_544_MONOMER

8. 2-amino-4-hydroxy-6-hydroxymethyl-7,8-dihydropteridine:4-aminobenzoate 2-amino-4-hydroxydihydropteridine-6-methenyltransferase (MNXR1587_i), EC 2.5.1.15
   H2O + 7,8-dihydropteroate ⇌ 4-aminobenzoate + 2-amino-6-(hydroxymethyl)-7,8-dihydropteridin-4-ol  (intracellular)
   Genes: gvip058

9. ATP:2-amino-4-hydroxy-6-hydroxymethyl-7,8-dihydropteridine 6'-pyrophosphotransferase (MNXR55638_i), EC 2.7.6.3
   H(+) + 2-Amino-4-hydroxy-6-hydroxymethyl-7,8-dihydropteridine diphosphate + AMP ⇌ ATP + 2-amino-6-(hydroxymethyl)-7,8-dihydropteridin-4-ol  (intracellular)
   Genes: glr2647 or MetaCyc_GH9A_2680_MONOMER

10. 2-amino-4-hydroxy-6-(D-erythro-1,2,3-trihydroxypropyl)-7,8-dihydropteridine glycolaldehyde-lyase (MNXR1567_i), EC 4.1.2.25
   7,8-dihydroneopterin ⇌ glycolaldehyde + 2-amino-6-(hydroxymethyl)-7,8-dihydropteridin-4-ol  (intracellular)
   Genes: glr1487 or MetaCyc_GH9A_1507_MONOMER

11. GTP 8,9-lyase (cyclic pyranopterin monophosphate-forming) (MNXR61132_i), EC 4.1.99.18
   H2O + GTP ⇌ diphosphate(3-) + cyclic pyranopterin monophosphate hydrate  (intracellular)
   Genes: gll3024 or gll3378

12. R09395 (MNXR61133_i)
   cyclic pyranopterin monophosphate hydrate + 2 a sulfur acceptor ⇌ Molybdopterin  (intracellular)
   Genes: glr4367 or gsr4366

13. R04638 (MNXR1717_i), EC 3.6.1.-, 3.6.1.n4
   H2O + 7,8-dihydroneopterin 3'-triphosphate(4-) ⇌ H(+) + diphosphate(3-) + 7,8-dihydroneopterin 3'-phosphate(2-)  (intracellular)

14. R04621 (MNXR1716_i), EC 3.6.1.-
   phosphate + 7,8-dihydroneopterin ⇌ 7,8-dihydroneopterin 3'-phosphate(2-) + H2O  (intracellular)

15. Tetrahydrofolyl-[Glu](n):L-glutamate gamma-ligase (ADP-forming) (MNXR36005_i), EC 6.3.2.17
   Tetrahydrofolyl-[Glu](n) + ATP + L-glutamate ⇌ Tetrahydrofolyl-[Glu](n) + ADP + phosphate  (intracellular)
   Genes: gvip147

16. Tetrahydrofolate:L-glutamate gamma-ligase (ADP-forming) (MNXR55940_i), EC 6.3.2.17
   ATP + (6S)-5,6,7,8-tetrahydrofolate + L-glutamate ⇌ a tetrahydrofolate-glutamate + ADP + phosphate  (intracellular)
   Genes: gvip147

17. 5,6,7,8-tetrahydrofolate:NADP+ oxidoreductase (MNXR14707_i), EC 1.5.1.3
   2 H(+) + 2 NADPH + folate ⇌ 2 NADP(+) + (6S)-5,6,7,8-tetrahydrofolate  (intracellular)
   Genes: glr2476

18. 7-aminomethyl-7-carbaguanine:NADP+ oxidoreductase (MNXR8748_i), EC 1.7.1.13
   3 H(+) + 7-cyano-7-deazaguanine + 2 NADPH ⇌ 7-ammoniomethyl-7-deazaguanine + 2 NADP(+)  (intracellular)
   Genes: gll3593

19. GTP 8,9-hydrolase (MNXR59148_i), EC 3.5.4.16
   H(+) + H2O + GTP ⇌ Formamidopyrimidine nucleoside triphosphate  (intracellular)
   Genes: gvip221

20. formamidopyrimidine nucleoside triphosphate amidohydrolase (MNXR59764_i), EC 3.5.4.16
   H2O + Formamidopyrimidine nucleoside triphosphate ⇌ 2 H(+) + formate + triaminopyrimidine triphosphate  (intracellular)
   Genes: gvip221

21. 2,5-Diaminopyrimidine nucleoside triphosphate mutase (MNXR59765_i), EC 3.5.4.16
   H(+) + triaminopyrimidine triphosphate ⇌ 2,5-Diamino-6-(5'-triphosphoryl-3',4'-trihydroxy-2'-oxopentyl)- amino-4-oxopyrimidine  (intracellular)
   Genes: gvip221

22. 2-Amino-4-hydroxy-6-(erythro-1,2,3-trihydroxypropyl) dihydropteridine triphosphate hydrolase (MNXR59688_i), EC 3.5.4.16
   H(+) + H2O + 7,8-dihydroneopterin 3'-triphosphate(4-) ⇌ 2,5-Diamino-6-(5'-triphosphoryl-3',4'-trihydroxy-2'-oxopentyl)- amino-4-oxopyrimidine  (intracellular)
   Genes: gvip221

23. 7-carboxy-7-carbaguanine:ammonia ligase (ADP-forming) (MNXR19155_i), EC 6.3.4.20
   H(+) + H2O + 7-cyano-7-deazaguanine + ADP + phosphate ⇌ NH4(+) + ATP + 7-carboxy-7-deazaguanine  (intracellular)
   Genes: gll3037

24. 2-Amino-4-hydroxy-6-(erythro-1,2,3-trihydroxypropyl) dihydropteridine triphosphate phosphohydrolase (alkaline optimum) (MNXR603_i), EC 3.1.3.1
   3 H2O + 7,8-dihydroneopterin 3'-triphosphate(4-) ⇌ 2 H(+) + 3 phosphate + 7,8-dihydroneopterin  (intracellular)
   Genes: gll0363 or gll0490 or gll0567 or gll1318 or gll2991 or glr1198

25. 2-amino-4-hydroxy-6-(erythro-1,2,3-trihydroxypropyl) dihydropteridine triphosphate lyase (MNXR4511_i), EC 4.2.3.12
   H(+) + triphosphate(4-) + 6-pyruvoyl-5,6,7,8-tetrahydropterin ⇌ H(+) + 7,8-dihydroneopterin 3'-triphosphate(4-)  (intracellular)
   Genes: glr3579

26. 7,8-dihydroneopterin 3'-triphosphate acetaldehyde-lyase (6-carboxy-5,6,7,8-tetrahydropterin and triphosphate-forming) (MNXR19140_i), EC 4.1.2.50
   H(+) + H2O + 7,8-dihydroneopterin 3'-triphosphate(4-) ⇌ 2 H(+) + 6-carboxy-5,6,7,8-tetrahydropterin + triphosphate(4-) + acetaldehyde  (intracellular)
   Genes: glr3579

Genes: glr2476, MetaCyc_GH9A_2507_MONOMER, gvip147, gvip058, MetaCyc_GH9A_544_MONOMER, glr2647, MetaCyc_GH9A_2680_MONOMER, glr1487, MetaCyc_GH9A_1507_MONOMER, gvip221, gll0363, gll0490, gll0567, gll1318, gll2991, glr1198, glr3579, gll3024, gll3378, glr4367, gsr4366, gll3037, gll3593